Glycerophospholipid metabolism in Taylorella asinigenitalis MCE3
Subsystem of KBase model GCF_000226625.1, a genome-scale metabolic model of Taylorella asinigenitalis MCE3. It holds 49 reactions and 10 genes.
The model file names no subsystems; reactions are grouped by the subsystem or pathway that their identifiers have in BiGG, VMH, KEGG or MetaCyc, so a group may be only a fragment of its pathway.

1. diacylglycerol kinase (n-C14:1) (rxn08296_c0), EC 2.7.1.107
   ATP + 1,2-Diacyl-sn-glycerol ditetradec-7-enoyl <=> ADP + 1,2-ditetradec-7-enoyl-sn-glycerol 3-phosphate  (cytosol)
   Genes: TASI_RS01730

2. CDP-diacylglycerol synthetase (n-C14:1) (rxn08308_c0), EC 2.7.7.41
   CTP + 1,2-ditetradec-7-enoyl-sn-glycerol 3-phosphate <=> PPi + H+ + CDP-1,2-ditetradec-7-enoylglycerol  (cytosol)
   Genes: TASI_RS04335

3. Phosphatidylglycerol synthase (n-C14:1) (rxn09110_c0), EC 2.7.8.5
   Glycerol-3-phosphate + CDP-1,2-ditetradec-7-enoylglycerol <=> CMP + Phosphatidylglycerophosphate ditetradec-7-enoyl  (cytosol)
   Genes: TASI_RS03890

4. phosphatidylglycerol phosphate phosphatase (n-C14:1) (rxn09103_c0), EC 3.1.3.27
   H2O + Phosphatidylglycerophosphate ditetradec-7-enoyl => Phosphate + H+ + Phosphatidylglycerol ditetradec-7-enoyl  (cytosol)
   Genes: TASI_RS01715

5. Glycerophosphodiester phosphodiesterase (Glycerophosphoglycerol) (rxn08669_c0), EC 3.1.4.46
   H2O + Glycerophosphoglycerol => H+ + Glycerol-3-phosphate + Glycerol  (cytosol)
   Genes: TASI_RS07010 or TASI_RS01395

6. sn-Glycerol-3-phosphate:NADP+ 2-oxidoreductase (rxn00612_c0), EC 1.1.1.94
   NADP + Glycerol-3-phosphate <=> NADPH + H+ + Glycerone-phosphate  (cytosol)
   Genes: TASI_RS00690

7. sn-Glycerol-3-phosphate:NAD+ 2-oxidoreductase (rxn00611_c0), EC 1.1.1.8, 1.1.1.94
   NAD + Glycerol-3-phosphate <=> NADH + H+ + Glycerone-phosphate  (cytosol)
   Genes: TASI_RS00690

8. glycerol-3-phosphate acyltransferase (C18:0) (rxn08551_c0), EC 2.3.1.15
   H+ + Glycerol-3-phosphate + Octadecanoyl-ACP => ACP + 1-octadecanoyl-sn-glycerol 3-phosphate  (cytosol)
   Genes: TASI_RS03600 and TASI_RS02610

9. 1-octadecanoyl-sn-glycerol 3-phosphate O-acyltransferase (n-C18:0) (rxn08088_c0), EC 2.3.1.51
   2 H+ + Octadecanoyl-ACP + 1-octadecanoyl-sn-glycerol 3-phosphate => ACP + 1,2-dioctadecanoyl-sn-glycerol 3-phosphate  (cytosol)
   Genes: TASI_RS06325

10. CDP-diacylglycerol synthetase (n-C18:0) (rxn08311_c0), EC 2.7.7.41
   CTP + 1,2-dioctadecanoyl-sn-glycerol 3-phosphate <=> PPi + H+ + CDP-1,2-dioctadecanoylglycerol  (cytosol)
   Genes: TASI_RS04335

11. Phosphatidylglycerol synthase (n-C18:0) (rxn09113_c0), EC 2.7.8.5
   Glycerol-3-phosphate + CDP-1,2-dioctadecanoylglycerol <=> CMP + Phosphatidylglycerophosphate dioctadecanoyl  (cytosol)
   Genes: TASI_RS03890

12. phosphatidylglycerol phosphate phosphatase (n-C18:0) (rxn09106_c0), EC 3.1.3.27
   H2O + Phosphatidylglycerophosphate dioctadecanoyl => Phosphate + H+ + Phosphatidylglycerol dioctadecanoyl  (cytosol)
   Genes: TASI_RS01715

13. Phosphatidylserine syntase (n-C18:0) (rxn09210_c0), EC 2.7.8.8
   L-Serine + CDP-1,2-dioctadecanoylglycerol => CMP + 2 H+ + phosphatidylserine dioctadecanoyl  (cytosol)

14. Phosphatidylserine decarboxylase (n-C18:0) (rxn09202_c0), EC 4.1.1.65
   2 H+ + phosphatidylserine dioctadecanoyl => CO2 + phosphatidylethanolamine dioctadecanoyl  (cytosol)

15. diacylglycerol kinase (n-C18:0) (rxn08299_c0), EC 2.7.1.107
   ATP + 1,2-Diacyl-sn-glycerol dioctadecanoyl <=> ADP + 1,2-dioctadecanoyl-sn-glycerol 3-phosphate  (cytosol)
   Genes: TASI_RS01730

16. Phosphatidylglycerol synthase (n-C16:0) (rxn09111_c0), EC 2.7.8.5
   Glycerol-3-phosphate + CDP-1,2-dihexadecanoylglycerol <=> CMP + Phosphatidylglycerophosphate dihexadecanoyl  (cytosol)
   Genes: TASI_RS03890

17. phosphatidylglycerol phosphate phosphatase (n-C16:0) (rxn09104_c0), EC 3.1.3.27
   H2O + Phosphatidylglycerophosphate dihexadecanoyl => Phosphate + H+ + Phosphatidylglycerol dihexadecanoyl  (cytosol)
   Genes: TASI_RS01715

18. Phosphatidylglycerol synthase (n-C18:1) (rxn09114_c0), EC 2.7.8.5
   Glycerol-3-phosphate + CDP-1,2-dioctadec-11-enoylglycerol <=> CMP + Phosphatidylglycerophosphate dioctadec-11-enoyl  (cytosol)
   Genes: TASI_RS03890

19. phosphatidylglycerol phosphate phosphatase (n-C18:1) (rxn09107_c0), EC 3.1.3.27
   H2O + Phosphatidylglycerophosphate dioctadec-11-enoyl => Phosphate + H+ + Phosphatidylglycerol dioctadec-11-enoyl  (cytosol)
   Genes: TASI_RS01715

20. glycerol-3-phosphate acyltransferase (C12:0) (rxn08546_c0), EC 2.3.1.15
   Glycerol-3-phosphate + Dodecanoyl-ACP => ACP + 1-dodecanoyl-sn-glycerol 3-phosphate  (cytosol)
   Genes: TASI_RS03600 and TASI_RS02610

21. 1-tetradecanoyl-sn-glycerol 3-phosphate O-acyltransferase (n-C12:0) (rxn08083_c0), EC 2.3.1.51
   H+ + Dodecanoyl-ACP + 1-dodecanoyl-sn-glycerol 3-phosphate => ACP + 1,2-didodecanoyl-sn-glycerol 3-phosphate  (cytosol)
   Genes: TASI_RS06325

22. CDP-diacylglycerol synthetase (n-C12:0) (rxn08306_c0), EC 2.7.7.41
   CTP + 1,2-didodecanoyl-sn-glycerol 3-phosphate <=> PPi + H+ + CDP-1,2-didodecanoylglycerol  (cytosol)
   Genes: TASI_RS04335

23. Phosphatidylglycerol synthase (n-C12:0) (rxn09108_c0), EC 2.7.8.5
   Glycerol-3-phosphate + CDP-1,2-didodecanoylglycerol <=> CMP + Phosphatidylglycerophosphate didodecanoyl  (cytosol)
   Genes: TASI_RS03890

24. phosphatidylglycerol phosphate phosphatase (n-C14:0) (rxn09101_c0), EC 3.1.3.27
   H2O + Phosphatidylglycerophosphate didodecanoyl => Phosphate + H+ + Phosphatidylglycerol didodecanoyl  (cytosol)
   Genes: TASI_RS01715

25. diacylglycerol kinase (n-C12:0) (rxn08294_c0), EC 2.7.1.107
   ATP + 1,2-Diacyl-sn-glycerol didodecanoyl <=> ADP + 1,2-didodecanoyl-sn-glycerol 3-phosphate  (cytosol)
   Genes: TASI_RS01730

26. glycerol-3-phosphate acyltransferase (C14:0) (rxn08547_c0), EC 2.3.1.15
   Glycerol-3-phosphate + Myristoyl-ACP => ACP + 1-tetradecanoyl-sn-glycerol 3-phosphate  (cytosol)
   Genes: TASI_RS03600 and TASI_RS02610

27. 1-tetradecanoyl-sn-glycerol 3-phosphate O-acyltransferase (n-C14:0) (rxn08084_c0), EC 2.3.1.51
   H+ + Myristoyl-ACP + 1-tetradecanoyl-sn-glycerol 3-phosphate => ACP + 1,2-ditetradecanoyl-sn-glycerol 3-phosphate  (cytosol)
   Genes: TASI_RS06325

28. CDP-diacylglycerol synthetase (n-C14:0) (rxn08307_c0), EC 2.7.7.41
   CTP + 1,2-ditetradecanoyl-sn-glycerol 3-phosphate <=> PPi + H+ + CDP-1,2-ditetradecanoylglycerol  (cytosol)
   Genes: TASI_RS04335

29. Phosphatidylglycerol synthase (n-C14:0) (rxn09109_c0), EC 2.7.8.5
   Glycerol-3-phosphate + CDP-1,2-ditetradecanoylglycerol <=> CMP + Phosphatidylglycerophosphate ditetradecanoyl  (cytosol)
   Genes: TASI_RS03890

30. phosphatidylglycerol phosphate phosphatase (n-C14:0) (rxn09102_c0), EC 3.1.3.27
   H2O + Phosphatidylglycerophosphate ditetradecanoyl => Phosphate + H+ + Phosphatidylglycerol ditetradecanoyl  (cytosol)
   Genes: TASI_RS01715

31. diacylglycerol kinase (n-C14:0) (rxn08295_c0), EC 2.7.1.107
   ATP + 1,2-Diacyl-sn-glycerol ditetradecanoyl <=> ADP + 1,2-ditetradecanoyl-sn-glycerol 3-phosphate  (cytosol)
   Genes: TASI_RS01730

32. glycerol-3-phosphate acyltransferase (C18:1) (rxn08552_c0), EC 2.3.1.15
   2 H+ + Glycerol-3-phosphate + Octadecenoyl-ACP => ACP + 1-octadec-11-enoyl-sn-glycerol 3-phosphate  (cytosol)
   Genes: TASI_RS03600 and TASI_RS02610

33. 1-octadec-7-enoyl-sn-glycerol 3-phosphate O-acyltransferase (n-C18:1) (rxn08089_c0), EC 2.3.1.51
   H+ + Octadecenoyl-ACP + 1-octadec-11-enoyl-sn-glycerol 3-phosphate => ACP + 1,2-dioctadec-11-enoyl-sn-glycerol 3-phosphate  (cytosol)
   Genes: TASI_RS06325

34. diacylglycerol kinase (n-C18:1) (rxn08300_c0), EC 2.7.1.107
   ATP + 1,2-Diacyl-sn-glycerol dioctadec-11-enoyl <=> ADP + 1,2-dioctadec-11-enoyl-sn-glycerol 3-phosphate  (cytosol)
   Genes: TASI_RS01730

35. CDP-diacylglycerol synthetase (n-C18:1) (rxn08312_c0), EC 2.7.7.41
   CTP + 1,2-dioctadec-11-enoyl-sn-glycerol 3-phosphate <=> PPi + H+ + CDP-1,2-dioctadec-11-enoylglycerol  (cytosol)
   Genes: TASI_RS04335

36. glycerol-3-phosphate acyltransferase (C14:1) (rxn08548_c0), EC 2.3.1.15
   2 H+ + Glycerol-3-phosphate + Tetradecenoyl-ACP => ACP + 1-tetradec-7-enoyl-sn-glycerol 3-phosphate  (cytosol)
   Genes: TASI_RS03600 and TASI_RS02610

37. 1-tetradec-7-enoyl-sn-glycerol 3-phosphate O-acyltransferase (n-C14:1) (rxn08085_c0), EC 2.3.1.51
   H+ + Tetradecenoyl-ACP + 1-tetradec-7-enoyl-sn-glycerol 3-phosphate => ACP + 1,2-ditetradec-7-enoyl-sn-glycerol 3-phosphate  (cytosol)
   Genes: TASI_RS06325

38. glycerol-3-phosphate acyltransferase (C16:1) (rxn08550_c0), EC 2.3.1.15
   2 H+ + Glycerol-3-phosphate + Hexadecenoyl-ACP => ACP + 1-hexadec-9-enoyl-sn-glycerol 3-phosphate  (cytosol)
   Genes: TASI_RS03600 and TASI_RS02610

39. 1-hexadec-7-enoyl-sn-glycerol 3-phosphate O-acyltransferase (n-C16:1) (rxn08087_c0), EC 2.3.1.51
   H+ + Hexadecenoyl-ACP + 1-hexadec-9-enoyl-sn-glycerol 3-phosphate => ACP + 1,2-dihexadec-9-enoyl-sn-glycerol 3-phosphate  (cytosol)
   Genes: TASI_RS06325

40. CDP-diacylglycerol synthetase (n-C16:1) (rxn08310_c0), EC 2.7.7.41
   CTP + 1,2-dihexadec-9-enoyl-sn-glycerol 3-phosphate <=> PPi + H+ + CDP-1,2-dihexadec-9-enoylglycerol  (cytosol)
   Genes: TASI_RS04335

41. Phosphatidylglycerol synthase (n-C16:1) (rxn09112_c0), EC 2.7.8.5
   Glycerol-3-phosphate + CDP-1,2-dihexadec-9-enoylglycerol <=> CMP + Phosphatidylglycerophosphate dihexadec-9-enoyl  (cytosol)
   Genes: TASI_RS03890

42. phosphatidylglycerol phosphate phosphatase (n-C16:1) (rxn09105_c0), EC 3.1.3.27
   H2O + Phosphatidylglycerophosphate dihexadec-9-enoyl => Phosphate + H+ + Phosphatidylglycerol dihexadec-9-enoyl  (cytosol)
   Genes: TASI_RS01715

43. diacylglycerol kinase (n-C16:1) (rxn08298_c0), EC 2.7.1.107
   ATP + 1,2-Diacyl-sn-glycerol dihexadec-9-enoyl <=> ADP + 1,2-dihexadec-9-enoyl-sn-glycerol 3-phosphate  (cytosol)
   Genes: TASI_RS01730

44. glycerol-3-phosphate acyltransferase (C16:0) (rxn08549_c0), EC 2.3.1.15
   2 H+ + Glycerol-3-phosphate + Palmitoyl-ACP => ACP + 1-hexadecanoyl-sn-glycerol 3-phosphate  (cytosol)
   Genes: TASI_RS03600 and TASI_RS02610

45. 1-hexadecanoyl-sn-glycerol 3-phosphate O-acyltransferase (n-C16:0) (rxn08086_c0), EC 2.3.1.51
   H+ + Palmitoyl-ACP + 1-hexadecanoyl-sn-glycerol 3-phosphate => ACP + 1,2-dihexadecanoyl-sn-glycerol 3-phosphate  (cytosol)
   Genes: TASI_RS06325

46. diacylglycerol kinase (n-C16:0) (rxn08297_c0), EC 2.7.1.107
   ATP + 1,2-Diacyl-sn-glycerol dihexadecanoyl <=> ADP + 1,2-dihexadecanoyl-sn-glycerol 3-phosphate  (cytosol)
   Genes: TASI_RS01730

47. CDP-diacylglycerol synthetase (n-C16:0) (rxn08309_c0), EC 2.7.7.41
   CTP + 1,2-dihexadecanoyl-sn-glycerol 3-phosphate <=> PPi + H+ + CDP-1,2-dihexadecanoylglycerol  (cytosol)
   Genes: TASI_RS04335

48. sn-Glycero-3-phosphocholine glycerophosphohydrolase (rxn00758_c0), EC 3.1.4.2, 3.1.4.46
   H2O + Glycerophosphocholine => H+ + Glycerol-3-phosphate + Choline  (cytosol)
   Genes: TASI_RS07010 or TASI_RS01395

49. sn-Glycero-3-phosphoethanolamine glycerophosphohydrolase (rxn01073_c0), EC 3.1.4.2, 3.1.4.46
   H2O + Glycerophosphoethanolamine => H+ + Glycerol-3-phosphate + Aminoethanol  (cytosol)
   Genes: TASI_RS07010 or TASI_RS01395